One subsystem of UTI89 (AuReMe/MeneVal), a genome-scale metabolic model of an organism or community that the file does not name: 5 reactions and 12 genes.

1. putative NAGC-like transcriptional regulator
   D-glucopyranose + ATP → D-glucopyranose 6-phosphate + ADP + H+  (cytosol)
   Genes: (UTI89_C1781) or (UTI89_C1247) or (UTI89_C2720) or (UTI89_C0670) or (UTI89_C1393) or (UTI89_C1392) or (UTI89_C3652)

2. glucose-6-phosphate isomerase
   D-glucopyranose 6-phosphate ⇌ β-D-fructofuranose 6-phosphate  (cytosol)
   Genes: UTI89_C4593

3. glucosamine-6-phosphate deaminase
   α-D-glucosamine 6-phosphate + H2O ⇌ β-D-fructofuranose 6-phosphate + ammonium  (cytosol)
   Genes: (UTI89_C0672) or (UTI89_C4269)

4. bifunctional N-acetyl glucosamine-1-phosphate uridyltransferase/glucosamine-1-phosphate acetyltransferase
   UTP + H+ + N-acetyl-α-D-glucosamine 1-phosphate → UDP-N-acetyl-α-D-glucosamine + diphosphate  (cytosol)
   Genes: UTI89_C4282

5. UDP-N-acetyl-D-glucosamine 4-epimerase
   UDP-N-acetyl-α-D-glucosamine ⇌ UDP-N-acetyl-α-D-galactosamine  (cytosol)
   Genes: UTI89_C0756

Subsystem: UDP-N-acetyl-D-galactosamine biosynthesis II